AGORA2 Streptococcus mutans TCI 70: Glyoxylate and dicarboxylate metabolism
Organism: Streptococcus mutans TCI 70
3 reactions and 5 genes.

1. Glycoaldehyde:CO2 ligase, EC 4.1.1.40
   CO2 + glycolaldehyde => H+ + 3-hydroxypyruvate  (cytosol)
   Genes: K59_RS0102990 or WP_019322516.1

2. Glycerate Kinase, EC 2.7.1.165, 2.7.1.31
   ATP + D-glycerate => D-Glycerate 2-phosphate + ADP + H+  (cytosol)
   Genes: K59_RS0104155

3. Phosphoglycolate Phosphatase, EC 3.1.3.18
   2-phosphonatoglycolate(3-) + H2O => glycolate + phosphate  (cytosol)
   Genes: WP_002289736.1 or K59_RS0105510